Pentose and glucuronate interconversions in Indolivaga capnocytophagoides
Subsystem of 45254.7 (emmamglass/ProbioticsAndWomensHealth), a genome-scale metabolic model of Indolivaga capnocytophagoides. It holds 17 reactions and 21 genes.
The model file names no subsystems; reactions are grouped by the subsystem or pathway that their identifiers have in BiGG, VMH, KEGG or MetaCyc, so a group may be only a fragment of its pathway.
The model names genes by KEGG entries, such as dys:G7050_15045. These are probably homologs, not this organism's own genes.

- L-Lyxulose + ATP ⇌ L-Xylulose 1-phosphate + ADP + H+ in the cytosol. Atp:L-Xylulose 1-Phosphotransferase (EC 2.7.1.5), encoded by dys:G7050_15045 or ald:GFH31_11095.
- L-Xylulose 1-phosphate ⇌ Glycerone-phosphate + Glycolaldehyde in the cytosol. L-Xylulose 1-Phosphate Glycolaldehyde-Lyase (Glycerone-Phosphate-Forming) (EC 4.1.2.19), encoded by dys:G7050_00605.
- CTP + Ribitol 5-phosphate ⇌ CDP-ribitol + PPi in the cytosol. CTP:D-ribitol-5-phosphate cytidylyltransferase (EC 2.7.7.40), encoded by dys:G7050_07250.
- D-Mannonate → 2-keto-3-deoxygluconate + H2O in the cytosol. D-mannonate hydro-lyase (EC 4.2.1.8), encoded by dys:G7050_13885 or dys:G7050_14800.
- NAD + 2-keto-3-deoxygluconate ⇌ 2,5-Diketo-3-deoxy-D-gluconate + NADH + H+ in the cytosol. 2-Dehydro-3-deoxy-D-gluconate:NAD+ 5-oxidoreductase (EC 1.1.1.125, 1.1.1.127), encoded by psac:PSM36_3419 or saga:M5M_08075 or bcel:BcellWH2_04177.
- 5-Dehydro-4-deoxy-D-glucuronate ⇌ 2,5-Diketo-3-deoxy-D-gluconate in the cytosol. 5-Dehydro-4-deoxy-D-glucuronate ketol-isomerase (EC 5.3.1.17), encoded by dys:G7050_11620.
- alpha-D-Ribulose + ATP ⇌ ADP + H+ + D-Ribulose5-phosphate in the cytosol. ATP:D-ribulose 5-phosphotransferase (EC 2.7.1.16), encoded by dys:G7050_06100.
- 4-(4-Deoxy-alpha-D-gluc-4-enuronosyl)-D-galacturonate → 2 5-Dehydro-4-deoxy-D-glucuronate in the cytosol. 4-(4-Deoxy-Alpha-D-Galact-4-Enuronosyl)-D-Galacturonate Lyase (EC 4.2.2.6), encoded by vba:IMCC26134_08905 or gba:J421_5650.
- alpha-D-Xylose ⇌ D-Lyxulose in the cytosol. D-xylose aldose-ketose-isomerase (EC 5.3.1.5), encoded by bvu:BVU_3953.
- ATP + D-Lyxulose ⇌ ADP + H+ + D-Xylulose5-phosphate in the cytosol. Xylulokinase (EC 2.7.1.17), encoded by dys:G7050_09070.
- L-ribulose-5-phosphate ⇌ D-Xylulose5-phosphate in the cytosol. L-ribulose-5-phosphate 4-epimerase (EC 5.1.3.4), encoded by myr:MYRA21_3191 or dys:G7050_06110.
- beta-D-Glucuronic acid ⇌ D-Fructuronate in the cytosol. D-glucuronate aldose-ketose-isomerase (EC 5.3.1.12), encoded by dys:G7050_02320.
- galacturonate ⇌ D-Tagaturonate in the cytosol. D-Galacturonate aldose-ketose-isomerase (EC 5.3.1.12), encoded by dys:G7050_02320.
- NAD + D-Altronate ⇌ NADH + H+ + D-Tagaturonate in the cytosol. D-Altronate:NAD+ 3-oxidoreductase (EC 1.1.1.58), encoded by dys:G7050_02345.
- alpha-L-Arabinose ⇌ L-Ribulose in the cytosol. L-Arabinose aldose-ketose-isomerase (EC 5.3.1.4), encoded by psac:PSM36_0899.
- L-Ribulose + ATP ⇌ L-ribulose-5-phosphate + ADP + H+ in the cytosol. ATP:L-ribulose 5-phosphotransferase (EC 2.7.1.16), encoded by dys:G7050_06100.
- D-Altronate → H2O + 2-keto-3-deoxygluconate in the cytosol. D-Altronate Hydro-Lyase (2-Dehydro-3-Deoxy-D-Gluconate-Forming) (EC 4.2.1.7), encoded by dys:G7050_02355.

Genes: dys:G7050_15045, ald:GFH31_11095, dys:G7050_07250, dys:G7050_13885, dys:G7050_14800, dys:G7050_06100, vba:IMCC26134_08905, gba:J421_5650, bvu:BVU_3953, myr:MYRA21_3191, dys:G7050_06110, dys:G7050_02320, dys:G7050_09070, psac:PSM36_3419, saga:M5M_08075, bcel:BcellWH2_04177, dys:G7050_00605, dys:G7050_11620, psac:PSM36_0899, dys:G7050_02355, dys:G7050_02345